Fatty acid biosynthesis - Ruegeria sp. AD91A
KEGG pathway rua00061
Organism: Ruegeria sp. AD91A (Prokaryotes > Bacteria > Alphaproteobacteria > Ruegeria)
Projected from a reference pathway through KEGG orthologs, so not all of it need apply to this organism.
Class: Metabolism > Lipid metabolism

Fatty acid biosynthesis, elongation (module M00083, complete in this genome)
(1) Acetyl-[acyl-carrier protein] + Malonyl-[acyl-carrier protein] => Acetoacetyl-[acp]. Acetyl-[acyl-carrier protein] + Malonyl-[acyl-carrier protein] <=> Acetoacetyl-[acp] + CO2 + Acyl-carrier protein (R04355, EC 2.3.1.179, 2.3.1.41). Catalysed by 3-oxoacyl-[acyl-carrier-protein] synthase I: D1823_10155; 3-oxoacyl-[acyl-carrier-protein] synthase II: fabF (D1823_03365).
(2) Acetoacetyl-[acp] <=> (3R)-3-Hydroxybutanoyl-[acyl-carrier protein]. (3R)-3-Hydroxybutanoyl-[acyl-carrier protein] + NADP+ <=> Acetoacetyl-[acp] + NADPH + H+ (R04533, EC 1.1.1.100). Catalysed by 3-oxoacyl-[acyl-carrier protein] reductase: D1823_04190, D1823_15875, D1823_03180, fabG (D1823_03345), D1823_06675.
(3) (3R)-3-Hydroxybutanoyl-[acyl-carrier protein] <=> But-2-enoyl-[acyl-carrier protein]. (3R)-3-Hydroxybutanoyl-[acyl-carrier protein] <=> But-2-enoyl-[acyl-carrier protein] + H2O (R04428, EC 4.2.1.59). Catalysed by 3-hydroxyacyl-[acyl-carrier protein] dehydratase / trans-2-decenoyl-[acyl-carrier protein] isomerase: D1823_10150; 3-hydroxyacyl-[acyl-carrier-protein] dehydratase: fabZ (D1823_05720).
(4) But-2-enoyl-[acyl-carrier protein] <=> Butyryl-[acp]. Butyryl-[acp] + NAD+ <=> But-2-enoyl-[acyl-carrier protein] + NADH + H+ (R04429, EC 1.3.1.9). Catalysed by enoyl-[acyl-carrier protein] reductase I: fabI (D1823_04795), D1823_10160. Alternatively: Butyryl-[acp] + NADP+ <=> But-2-enoyl-[acyl-carrier protein] + NADPH + H+ (R04430, EC 1.3.1.10). Catalysed by enoyl-[acyl-carrier protein] reductase I: fabI, D1823_10160.
(5) Butyryl-[acp] + Malonyl-[acyl-carrier protein] => 3-Oxohexanoyl-[acp]. Butyryl-[acp] + Malonyl-[acyl-carrier protein] <=> 3-Oxohexanoyl-[acp] + CO2 + Acyl-carrier protein (R04952, EC 2.3.1.179, 2.3.1.41). Catalysed by 3-oxoacyl-[acyl-carrier-protein] synthase I: D1823_10155; 3-oxoacyl-[acyl-carrier-protein] synthase II: fabF.
(6) 3-Oxohexanoyl-[acp] <=> (3R)-3-Hydroxyhexanoyl-[acyl-carrier protein]. (3R)-3-Hydroxyhexanoyl-[acyl-carrier protein] + NADP+ <=> 3-Oxohexanoyl-[acp] + NADPH + H+ (R04953, EC 1.1.1.100). Catalysed by 3-oxoacyl-[acyl-carrier protein] reductase: D1823_04190, D1823_15875, D1823_03180, fabG, D1823_06675.
(7) (3R)-3-Hydroxyhexanoyl-[acyl-carrier protein] <=> trans-Hex-2-enoyl-[acp]. (3R)-3-Hydroxyhexanoyl-[acyl-carrier protein] <=> trans-Hex-2-enoyl-[acp] + H2O (R04954, EC 4.2.1.59). Catalysed by 3-hydroxyacyl-[acyl-carrier protein] dehydratase / trans-2-decenoyl-[acyl-carrier protein] isomerase: D1823_10150; 3-hydroxyacyl-[acyl-carrier-protein] dehydratase: fabZ.
(8) trans-Hex-2-enoyl-[acp] <=> Hexanoyl-[acp]. Hexanoyl-[acp] + NAD+ <=> trans-Hex-2-enoyl-[acp] + NADH + H+ (R04955, EC 1.3.1.9). Catalysed by enoyl-[acyl-carrier protein] reductase I: fabI, D1823_10160. Alternatively: Hexanoyl-[acp] + NADP+ <=> trans-Hex-2-enoyl-[acp] + NADPH + H+ (R04956, EC 1.3.1.10). Catalysed by enoyl-[acyl-carrier protein] reductase I: fabI, D1823_10160.
(9) Hexanoyl-[acp] + Malonyl-[acyl-carrier protein] => 3-Oxooctanoyl-[acp]. Hexanoyl-[acp] + Malonyl-[acyl-carrier protein] <=> 3-Oxooctanoyl-[acp] + CO2 + Acyl-carrier protein (R04957, EC 2.3.1.179, 2.3.1.41). Catalysed by 3-oxoacyl-[acyl-carrier-protein] synthase I: D1823_10155; 3-oxoacyl-[acyl-carrier-protein] synthase II: fabF.
(10) 3-Oxooctanoyl-[acp] <=> (3R)-3-Hydroxyoctanoyl-[acyl-carrier protein]. (3R)-3-Hydroxyoctanoyl-[acyl-carrier protein] + NADP+ <=> 3-Oxooctanoyl-[acp] + NADPH + H+ (R04536, EC 1.1.1.100). Catalysed by 3-oxoacyl-[acyl-carrier protein] reductase: D1823_04190, D1823_15875, D1823_03180, fabG, D1823_06675.
(11) (3R)-3-Hydroxyoctanoyl-[acyl-carrier protein] <=> trans-Oct-2-enoyl-[acp]. (3R)-3-Hydroxyoctanoyl-[acyl-carrier protein] <=> trans-Oct-2-enoyl-[acp] + H2O (R04537, EC 4.2.1.59). Catalysed by 3-hydroxyacyl-[acyl-carrier protein] dehydratase / trans-2-decenoyl-[acyl-carrier protein] isomerase: D1823_10150; 3-hydroxyacyl-[acyl-carrier-protein] dehydratase: fabZ.
(12) trans-Oct-2-enoyl-[acp] <=> Octanoyl-[acp]. Octanoyl-[acp] + NAD+ <=> trans-Oct-2-enoyl-[acp] + NADH + H+ (R04958, EC 1.3.1.9). Catalysed by enoyl-[acyl-carrier protein] reductase I: fabI, D1823_10160. Alternatively: Octanoyl-[acp] + NADP+ <=> trans-Oct-2-enoyl-[acp] + NADPH + H+ (R04959, EC 1.3.1.10). Catalysed by enoyl-[acyl-carrier protein] reductase I: fabI, D1823_10160.
(13) Octanoyl-[acp] + Malonyl-[acyl-carrier protein] => 3-Oxodecanoyl-[acp]. Octanoyl-[acp] + Malonyl-[acyl-carrier protein] <=> 3-Oxodecanoyl-[acp] + CO2 + Acyl-carrier protein (R04960, EC 2.3.1.179, 2.3.1.41). Catalysed by 3-oxoacyl-[acyl-carrier-protein] synthase I: D1823_10155; 3-oxoacyl-[acyl-carrier-protein] synthase II: fabF.
(14) 3-Oxodecanoyl-[acp] <=> (3R)-3-Hydroxydecanoyl-[acyl-carrier protein]. (3R)-3-Hydroxydecanoyl-[acyl-carrier protein] + NADP+ <=> 3-Oxodecanoyl-[acp] + NADPH (R04534, EC 1.1.1.100). Catalysed by 3-oxoacyl-[acyl-carrier protein] reductase: D1823_04190, D1823_15875, D1823_03180, fabG, D1823_06675.
(15) (3R)-3-Hydroxydecanoyl-[acyl-carrier protein] <=> trans-Dec-2-enoyl-[acp]. (3R)-3-Hydroxydecanoyl-[acyl-carrier protein] <=> trans-Dec-2-enoyl-[acp] + H2O (R04535, EC 4.2.1.59). Catalysed by 3-hydroxyacyl-[acyl-carrier protein] dehydratase / trans-2-decenoyl-[acyl-carrier protein] isomerase: D1823_10150; 3-hydroxyacyl-[acyl-carrier-protein] dehydratase: fabZ.
(16) trans-Dec-2-enoyl-[acp] <=> Decanoyl-[acp]. Decanoyl-[acp] + NAD+ <=> trans-Dec-2-enoyl-[acp] + NADH + H+ (R04961, EC 1.3.1.9). Catalysed by enoyl-[acyl-carrier protein] reductase I: fabI, D1823_10160. Alternatively: Decanoyl-[acp] + NADP+ <=> trans-Dec-2-enoyl-[acp] + NADPH + H+ (R04962, EC 1.3.1.10). Catalysed by enoyl-[acyl-carrier protein] reductase I: fabI, D1823_10160.
(17) Decanoyl-[acp] + Malonyl-[acyl-carrier protein] => 3-Oxododecanoyl-[acp]. Decanoyl-[acp] + Malonyl-[acyl-carrier protein] <=> 3-Oxododecanoyl-[acp] + CO2 + Acyl-carrier protein (R04963, EC 2.3.1.179, 2.3.1.41). Catalysed by 3-oxoacyl-[acyl-carrier-protein] synthase I: D1823_10155; 3-oxoacyl-[acyl-carrier-protein] synthase II: fabF.
(18) 3-Oxododecanoyl-[acp] <=> (3R)-3-Hydroxydodecanoyl-[acyl-carrier protein]. (3R)-3-Hydroxydodecanoyl-[acyl-carrier protein] + NADP+ <=> 3-Oxododecanoyl-[acp] + NADPH + H+ (R04964, EC 1.1.1.100). Catalysed by 3-oxoacyl-[acyl-carrier protein] reductase: D1823_04190, D1823_15875, D1823_03180, fabG, D1823_06675.
(19) (3R)-3-Hydroxydodecanoyl-[acyl-carrier protein] <=> trans-Dodec-2-enoyl-[acp]. (3R)-3-Hydroxydodecanoyl-[acyl-carrier protein] <=> trans-Dodec-2-enoyl-[acp] + H2O (R04965, EC 4.2.1.59). Catalysed by 3-hydroxyacyl-[acyl-carrier protein] dehydratase / trans-2-decenoyl-[acyl-carrier protein] isomerase: D1823_10150; 3-hydroxyacyl-[acyl-carrier-protein] dehydratase: fabZ.
(20) trans-Dodec-2-enoyl-[acp] <=> Dodecanoyl-[acyl-carrier protein]. Dodecanoyl-[acyl-carrier protein] + NAD+ <=> trans-Dodec-2-enoyl-[acp] + NADH + H+ (R04724, EC 1.3.1.9). Catalysed by enoyl-[acyl-carrier protein] reductase I: fabI, D1823_10160. Alternatively: Dodecanoyl-[acyl-carrier protein] + NADP+ <=> trans-Dodec-2-enoyl-[acp] + NADPH + H+ (R04725, EC 1.3.1.10). Catalysed by enoyl-[acyl-carrier protein] reductase I: fabI, D1823_10160.
(21) Dodecanoyl-[acyl-carrier protein] + Malonyl-[acyl-carrier protein] => 3-Oxotetradecanoyl-[acp]. Dodecanoyl-[acyl-carrier protein] + Malonyl-[acyl-carrier protein] <=> 3-Oxotetradecanoyl-[acp] + CO2 + Acyl-carrier protein (R04726, EC 2.3.1.179, 2.3.1.41). Catalysed by 3-oxoacyl-[acyl-carrier-protein] synthase I: D1823_10155; 3-oxoacyl-[acyl-carrier-protein] synthase II: fabF.
(22) 3-Oxotetradecanoyl-[acp] <=> (3R)-3-Hydroxytetradecanoyl-[acyl-carrier protein]. (3R)-3-Hydroxytetradecanoyl-[acyl-carrier protein] + NADP+ <=> 3-Oxotetradecanoyl-[acp] + NADPH + H+ (R04566, EC 1.1.1.100). Catalysed by 3-oxoacyl-[acyl-carrier protein] reductase: D1823_04190, D1823_15875, D1823_03180, fabG, D1823_06675.
(23) (3R)-3-Hydroxytetradecanoyl-[acyl-carrier protein] <=> trans-Tetradec-2-enoyl-[acp]. (3R)-3-Hydroxytetradecanoyl-[acyl-carrier protein] <=> trans-Tetradec-2-enoyl-[acp] + H2O (R04568, EC 4.2.1.59). Catalysed by 3-hydroxyacyl-[acyl-carrier protein] dehydratase / trans-2-decenoyl-[acyl-carrier protein] isomerase: D1823_10150; 3-hydroxyacyl-[acyl-carrier-protein] dehydratase: fabZ.
(24) trans-Tetradec-2-enoyl-[acp] <=> Tetradecanoyl-[acp]. Tetradecanoyl-[acp] + NAD+ <=> trans-Tetradec-2-enoyl-[acp] + NADH + H+ (R04966, EC 1.3.1.9). Catalysed by enoyl-[acyl-carrier protein] reductase I: fabI, D1823_10160. Alternatively: Tetradecanoyl-[acp] + NADP+ <=> trans-Tetradec-2-enoyl-[acp] + NADPH + H+ (R04967, EC 1.3.1.10). Catalysed by enoyl-[acyl-carrier protein] reductase I: fabI, D1823_10160.
(25) Tetradecanoyl-[acp] + Malonyl-[acyl-carrier protein] => 3-Oxohexadecanoyl-[acp]. Tetradecanoyl-[acp] + Malonyl-[acyl-carrier protein] <=> 3-Oxohexadecanoyl-[acp] + CO2 + Acyl-carrier protein (R04968, EC 2.3.1.179, 2.3.1.41). Catalysed by 3-oxoacyl-[acyl-carrier-protein] synthase I: D1823_10155; 3-oxoacyl-[acyl-carrier-protein] synthase II: fabF.
(26) 3-Oxohexadecanoyl-[acp] <=> (3R)-3-Hydroxypalmitoyl-[acyl-carrier protein]. (3R)-3-Hydroxypalmitoyl-[acyl-carrier protein] + NADP+ <=> 3-Oxohexadecanoyl-[acp] + NADPH + H+ (R04543, EC 1.1.1.100). Catalysed by 3-oxoacyl-[acyl-carrier protein] reductase: D1823_04190, D1823_15875, D1823_03180, fabG, D1823_06675.
(27) (3R)-3-Hydroxypalmitoyl-[acyl-carrier protein] <=> trans-Hexadec-2-enoyl-[acp]. (3R)-3-Hydroxypalmitoyl-[acyl-carrier protein] <=> trans-Hexadec-2-enoyl-[acp] + H2O (R04544, EC 4.2.1.59). Catalysed by 3-hydroxyacyl-[acyl-carrier protein] dehydratase / trans-2-decenoyl-[acyl-carrier protein] isomerase: D1823_10150; 3-hydroxyacyl-[acyl-carrier-protein] dehydratase: fabZ.
(28) trans-Hexadec-2-enoyl-[acp] <=> Hexadecanoyl-[acp]. Hexadecanoyl-[acp] + NAD+ <=> trans-Hexadec-2-enoyl-[acp] + NADH + H+ (R04969, EC 1.3.1.9). Catalysed by enoyl-[acyl-carrier protein] reductase I: fabI, D1823_10160. Alternatively: Hexadecanoyl-[acp] + NADP+ <=> trans-Hexadec-2-enoyl-[acp] + NADPH + H+ (R04970, EC 1.3.1.10). Catalysed by enoyl-[acyl-carrier protein] reductase I: fabI, D1823_10160.

Fatty acid biosynthesis, initiation (module M00082, complete in this genome)
(1) Acetyl-CoA <=> Malonyl-CoA. ATP + Acetyl-CoA + HCO3- <=> ADP + Orthophosphate + Malonyl-CoA (R00742, EC 6.4.1.2). Catalysed by acetyl-CoA carboxylase, biotin carboxylase subunit: accC (D1823_09215); acetyl-CoA carboxylase carboxyl transferase subunit alpha: D1823_18150; acetyl-CoA carboxylase carboxyl transferase subunit beta: D1823_19280; acetyl-CoA carboxylase biotin carboxyl carrier protein: accB (D1823_09210).
(2) Malonyl-CoA => Malonyl-[acyl-carrier protein]. Malonyl-CoA + Acyl-carrier protein <=> CoA + Malonyl-[acyl-carrier protein] (R01626, EC 2.3.1.39). Catalysed by [acyl-carrier-protein] S-malonyltransferase: fabD (D1823_03340), D1823_18875.
(3) From the substrate of step 1: Acetyl-CoA => Acetyl-[acyl-carrier protein]. Reaction R01624. No gene is listed for this step.
(4) Acetyl-[acyl-carrier protein] + Malonyl-[acyl-carrier protein] => Acetoacetyl-[acp]. Reaction R04355 (D1823_10155, fabF), as in step 1 of module M00083.
- Alternative to steps 3-4: Acetyl-CoA + Malonyl-[acyl-carrier protein] => Acetoacetyl-[acp]. Acetyl-CoA + Malonyl-[acyl-carrier protein] <=> Acetoacetyl-[acp] + CoA + CO2 (R10707, EC 2.3.1.180). Catalysed by 3-oxoacyl-[acyl-carrier-protein] synthase III: D1823_03900.

Further reactions
- Hexadecanoic acid => Palmitoyl-CoA. ATP + Hexadecanoic acid + CoA <=> AMP + Palmitoyl-CoA + Diphosphate (R01280, EC 6.2.1.3). Catalysed by long-chain-fatty-acid---CoA ligase: D1823_05595, D1823_15060.
- Acyl-[acyl-carrier protein] + Malonyl-[acyl-carrier protein] => 3-Oxoacyl-[acyl-carrier protein]. Acyl-[acyl-carrier protein] + Malonyl-[acyl-carrier protein] <=> 3-Oxoacyl-[acyl-carrier protein] + CO2 + Acyl-carrier protein (R02768, EC 2.3.1.179, 2.3.1.41). Catalysed by 3-oxoacyl-[acyl-carrier-protein] synthase I: D1823_10155; 3-oxoacyl-[acyl-carrier-protein] synthase II: fabF.
- 3-Oxoacyl-[acyl-carrier protein] <=> (3R)-3-Hydroxyacyl-[acyl-carrier protein]. (3R)-3-Hydroxyacyl-[acyl-carrier protein] + NADP+ <=> 3-Oxoacyl-[acyl-carrier protein] + NADPH + H+ (R02767, EC 1.1.1.100). Catalysed by 3-oxoacyl-[acyl-carrier protein] reductase: D1823_04190, D1823_15875, D1823_03180, fabG, D1823_06675.
- (3R)-3-Hydroxyacyl-[acyl-carrier protein] <=> trans-2,3-Dehydroacyl-[acyl-carrier protein]. (3R)-3-Hydroxyacyl-[acyl-carrier protein] <=> trans-2,3-Dehydroacyl-[acyl-carrier protein] + H2O (R10208, EC 4.2.1.59). Catalysed by 3-hydroxyacyl-[acyl-carrier protein] dehydratase / trans-2-decenoyl-[acyl-carrier protein] isomerase: D1823_10150; 3-hydroxyacyl-[acyl-carrier-protein] dehydratase: fabZ.
- trans-2,3-Dehydroacyl-[acyl-carrier protein] <=> Acyl-[acyl-carrier protein]. Acyl-[acyl-carrier protein] + NAD+ <=> trans-2,3-Dehydroacyl-[acyl-carrier protein] + NADH + H+ (R01403, EC 1.3.1.9). Catalysed by enoyl-[acyl-carrier protein] reductase I: fabI, D1823_10160.
- trans-2,3-Dehydroacyl-[acyl-carrier protein] <=> Acyl-[acyl-carrier protein]. Acyl-[acyl-carrier protein] + NADP+ <=> trans-2,3-Dehydroacyl-[acyl-carrier protein] + NADPH + H+ (R01404, EC 1.3.1.10). Catalysed by enoyl-[acyl-carrier protein] reductase I: fabI, D1823_10160.
- Hexadecanoyl-[acp] + Malonyl-[acyl-carrier protein] => 3-Oxostearoyl-[acp]. Hexadecanoyl-[acp] + Malonyl-[acyl-carrier protein] <=> 3-Oxostearoyl-[acp] + Acyl-carrier protein + CO2 (R07762, EC 2.3.1.179, 2.3.1.41). Catalysed by 3-oxoacyl-[acyl-carrier-protein] synthase I: D1823_10155; 3-oxoacyl-[acyl-carrier-protein] synthase II: fabF.
- 3-Oxostearoyl-[acp] <=> (3R)-3-Hydroxyoctadecanoyl-[acyl-carrier protein]. 3-Oxostearoyl-[acp] + NADPH + H+ <=> (3R)-3-Hydroxyoctadecanoyl-[acyl-carrier protein] + NADP+ (R07763, EC 1.1.1.100). Catalysed by 3-oxoacyl-[acyl-carrier protein] reductase: D1823_04190, D1823_15875, D1823_03180, fabG, D1823_06675.
- (3R)-3-Hydroxyoctadecanoyl-[acyl-carrier protein] <=> (2E)-Octadecenoyl-[acp]. (3R)-3-Hydroxyoctadecanoyl-[acyl-carrier protein] <=> (2E)-Octadecenoyl-[acp] + H2O (R07764, EC 2.3.1.-, 4.2.1.-). Catalysed by 3-hydroxyacyl-[acyl-carrier-protein] dehydratase: fabZ.
- (2E)-Octadecenoyl-[acp] <=> Octadecanoyl-[acyl-carrier protein]. (2E)-Octadecenoyl-[acp] + NADH + H+ <=> Octadecanoyl-[acyl-carrier protein] + NAD+ (R07765, EC 1.3.1.9). Catalysed by enoyl-[acyl-carrier protein] reductase I: fabI, D1823_10160.
- trans-Dec-2-enoyl-[acp] <=> cis-Dec-3-enoyl-[acp] (R07639, EC 5.3.3.14). Catalysed by 3-hydroxyacyl-[acyl-carrier protein] dehydratase / trans-2-decenoyl-[acyl-carrier protein] isomerase: D1823_10150.
- Long-chain fatty acid => Long-chain acyl-CoA. ATP + Long-chain fatty acid + CoA <=> AMP + Diphosphate + Long-chain acyl-CoA (R00390, EC 6.2.1.3). Catalysed by long-chain-fatty-acid---CoA ligase: D1823_05595, D1823_15060.

Other genes on the map
- D1823_05310: acyl carrier protein [K02078]
- D1823_03350: acyl carrier protein [K02078]

Modules complete in this genome
- beta-Oxidation, acyl-CoA synthesis (M00086)
- Fatty acid biosynthesis, initiation (M00082)
- Fatty acid biosynthesis, elongation (M00083)
